Drug metabolism in Acinetobacter baumannii ABNIH16
Subsystem of AGORA2 Acinetobacter baumannii ABNIH16, a genome-scale metabolic model of Acinetobacter baumannii ABNIH16, version 2.01. It holds 6 reactions and 3 genes.

reaction | equation | compartment | EC | gene rule | PMID
Chloramphenicol Microbiota nitroreduction | Chloramphenicol + H+ + NADPH <=> H2O + NADP+ + Nitrosochloramphenicol | cytosol | - | 1094480.3.1878.peg or 1094480.3.3050.peg or 1094480.3.3825.peg | -
Cytochrome Cbb3 oxidase (Ubiquinol), periplasmatic | 4 H+ [cytosol] + 0.5 O2 [cytosol] + Ubiquinol-8 [cytosol] => H2O [cytosol] + 4 H+ [periplasm] + Ubiquinone-8 [cytosol] | several | - | - | -
Clonazepam Microbiota nitroreduction | Clonazepam + 3 H+ + 3 NADPH <=> 7-Aminoclonazepam + 2 H2O + 3 NADP+ | cytosol | - | 1094480.3.1878.peg or 1094480.3.3050.peg or 1094480.3.3825.peg | -
H+/K+ Gastric/Non-Gastric P-ATPase And ABC ATPase, periplasmatic | ATP [cytosol] + H2O [cytosol] + potassium [periplasm] => ADP [cytosol] + H+ [periplasm] + potassium [cytosol] + phosphate [cytosol] | several | 3.6.3.10, 3.6.3.12 | - | -
Nitrazepam Microbiota nitroreduction | 3 H+ + 3 NADPH + Nitrazepam, Benzalin, Neozepam <=> 7-Amino Nitrozepam + 2 H2O + 3 NADP+ | cytosol | - | 1094480.3.1878.peg or 1094480.3.3050.peg or 1094480.3.3825.peg | -
NAD(P) transhydrogenase, periplasmatic | 2 H+ [periplasm] + NADH [cytosol] + NADP+ [cytosol] => 2 H+ [cytosol] + NAD+ [cytosol] + NADPH [cytosol] | several | 1.6.1.1 | - | -

Genes: 1094480.3.1878.peg, 1094480.3.3050.peg, 1094480.3.3825.peg